B_thetaiotaomicron_VPI5482 (cumbof/muODE): coumarins biosynthesis (engineered)
Organism: an organism or community that the file does not name
11 reactions and 4 genes.

- L-Phenylalanine → NH3 + (E)-Cinnamate in the cytosol. L-phenylalanine ammonia-lyase (trans-cinnamate-forming) (EC 4.3.1.23, 4.3.1.25), encoded by NC_004663_1_2743.
- ATP + CoA + (E)-Cinnamate → H+ + AMP + PPi + Cinnamoyl-CoA in the cytosol. trans-Cinnamate:CoA ligase (AMP-forming) (EC 6.2.1.12), encoded by NC_004663_1_2987.
- L-Tyrosine → NH3 + 4-Coumarate in the cytosol. L-tyrosine ammonia-lyase (trans-p-hydroxycinnamate-forming) (EC 4.3.1.23, 4.3.1.25), encoded by NC_004663_1_2743.
- ATP + CoA + 4-Coumarate → H+ + AMP + PPi + 4-Coumaroyl-CoA in the cytosol. 4-Coumarate:CoA ligase (AMP-forming) (EC 6.2.1.12), encoded by NC_004663_1_2987.
- L-Dopa → NH3 + Caffeate in the cytosol. 3,4-Dihydroxy-L-phenylalanine ammonia-lyase (EC 4.3.1.23, 4.3.1.25), encoded by NC_004663_1_2743.
- ATP + CoA + Caffeate → H+ + AMP + PPi + Caffeoyl-CoA in the cytosol. Caffeate:CoA ligase (AMP-forming) (EC 6.2.1.12), encoded by NC_004663_1_2987.
- S-Adenosyl-L-methionine + Caffeoyl-CoA ⇌ H+ + S-Adenosyl-homocysteine + Feruloyl-CoA in the cytosol. S-Adenosyl-L-methionine:caffeoyl-CoA 3-O-methyltransferase (EC 2.1.1.104), encoded by NC_004663_1_2903.
- S-Adenosyl-L-methionine + 5-Hydroxyferuloyl-CoA ⇌ 2 H+ + S-Adenosyl-homocysteine + Sinapoyl-CoA in the cytosol. S-adenosyl-L-methionine:caffeoyl-CoA 3-O-methyltransferase (EC 2.1.1.104), encoded by NC_004663_1_2903.
- ATP + CoA + Ferulate → H+ + AMP + PPi + Feruloyl-CoA in the cytosol. Ferulate:CoA ligase (AMP-forming) (EC 6.2.1.34), encoded by NC_004663_1_2842 or NC_004663_1_2987.
- ATP + CoA + Sinapate → H+ + AMP + PPi + Sinapoyl-CoA in the cytosol. Sinapate:CoA ligase (AMP-forming) (EC 6.2.1.12), encoded by NC_004663_1_2987.
- ATP + CoA + 5-Hydroxyferulate → AMP + PPi + 5-Hydroxyferuloyl-CoA in the cytosol. 4-coumarate:CoA ligase (AMP-forming) (EC 6.2.1.12), encoded by NC_004663_1_2987.

Genes: NC_004663_1_2743, NC_004663_1_2987, NC_004663_1_2903, NC_004663_1_2842